BY (cumbof/muODE): L-histidine degradation II
Organism: an organism or community that the file does not name
3 reactions and 4 genes.

- L-Histidine => NH3 + Urocanate in the cytosol. L-histidine ammonia-lyase (urocanate-forming) (EC 4.3.1.3), encoded by CM170637_1_1720 or CM170637_1_1722 or CM170637_1_2132.
- H2O + Urocanate => H+ + 4-Imidazolone-5-propanoate in the cytosol. 4,5-Dihydro-4-oxo-5-imidazolepropanoate hydro-lyase (EC 4.2.1.49), encoded by CM170637_1_1718.
- H2O + H+ + 4-Imidazolone-5-propanoate => N-Formimino-L-glutamate in the cytosol. 4-imidazolone-5-propanoate amidohydrolase (EC 3.5.2.7), encoded by CM170637_1_1720.